Cardiolipin Biosynthesis CL(18:0/18:1(11Z)/18:0/18:2(9Z,12Z)) (SMP0078303, PW079319)

Organism: Bos taurus
Category: Metabolic

Reactions
1. NADH + Dihydroxyacetone phosphate + Hydrogen Ion => NAD + Glycerol 3-phosphate; enzyme: Glycerol-3-phosphate dehydrogenase [NAD(+)], cytoplasmic (GPD1)
2. Stearoyl-CoA + Glycerol 3-phosphate => Coenzyme A + LPA(18:0/0:0); enzyme: Dihydroxyacetone phosphate acyltransferase (GNPAT)
3. LPA(18:0/0:0) + cis-Vaccenoyl-CoA => Coenzyme A + PA(18:0/18:1(11Z)); enzyme: 1-acyl-sn-glycerol-3-phosphate acyltransferase delta (AGPAT4)
4. Transport: PA(18:0/18:1(11Z)) [Mitochondrial Outer Membrane] => PA(18:0/18:1(11Z)) [Mitochondrial Inner Membrane]
5. Cytidine triphosphate + PA(18:0/18:1(11Z)) => CDP-DG(18:0/18:1(11Z)) + Pyrophosphate; enzyme: Phosphatidate cytidylyltransferase 2 (CDS2); EC 2.7.7.41
6. CDP-DG(18:0/18:1(11Z)) + Glycerol 3-phosphate => Cytidine monophosphate + PGP(18:0/18:1(11Z)); enzyme: CDP-diacylglycerol--glycerol-3-phosphate 3-phosphatidyltransferase, mitochondrial (PGS1); EC 2.7.8.5
7. Water + PGP(18:0/18:1(11Z)) => PG(18:0/18:1(11Z)) + Phosphate; enzyme: Protein tyrosine phosphatase, mitochondrial 1 (PTPMT1)
8. PG(18:0/18:1(11Z)) + CDP-DG(18:0/18:2(9Z,12Z)) => Cytidine monophosphate + CL(18:0/18:1(11Z)/18:0/18:2(9Z,12Z)); enzyme: CRLS1 protein (CRLS1)

Linked pathways
Glycolysis via Dihydroxyacetone phosphate

Proteins
Glycerol-3-phosphate dehydrogenase [NAD(+)], cytoplasmic (GPD1, Q5EA88); Phosphatidate cytidylyltransferase 2 (CDS2, A0JNC1); Dihydroxyacetone phosphate acyltransferase (GNPAT, A4IF87); CDP-diacylglycerol--glycerol-3-phosphate 3-phosphatidyltransferase, mitochondrial (PGS1, Q2KJ28); CRLS1 protein (CRLS1, A5PJS7); Protein tyrosine phosphatase, mitochondrial 1 (PTPMT1, Q2NKZ7); 1-acyl-sn-glycerol-3-phosphate acyltransferase delta (AGPAT4, Q5E9R2)

Metabolites
CDP-DG(18:0/18:1(11Z)); CDP-DG(18:0/18:2(9Z,12Z)); CL(18:0/18:1(11Z)/18:0/18:2(9Z,12Z)); Coenzyme A; Cytidine monophosphate; Cytidine triphosphate; Dihydroxyacetone phosphate; Glycerol 3-phosphate; Hydrogen Ion; LPA(18:0/0:0); NAD; NADH; PA(18:0/18:1(11Z)); PG(18:0/18:1(11Z)); PGP(18:0/18:1(11Z)); Phosphate; Pyrophosphate; Stearoyl-CoA; Water; cis-Vaccenoyl-CoA

Summary
Cardiolipin (CL) is an important component of the inner mitochondrial membrane where it constitutes about 20% of the total lipid composition. It is essential for the optimal function of numerous enzymes that are involved in mitochondrial energy metabolism. (Wikipedia) Cardiolipin biosynthesis occurs mainly in the mitochondria, but there also exists an alternative synthesis route for CDP-diacylglycerol that takes place in the endoplasmic reticulum. This second route may supplement this pathway. All membrane-localized enzymes are coloured dark green in the image. First, dihydroxyacetone phosphate (or glycerone phosphate) from glycolysis is used by the cytosolic enzyme glycerol-3-phosphate dehydrogenase [NAD(+)] to synthesize sn-glycerol 3-phosphate. Second, the mitochondrial outer membrane enzyme glycerol-3-phosphate acyltransferase esterifies an acyl-group to the sn-1 position of sn-glycerol 3-phosphate to form 1-acyl-sn-glycerol 3-phosphate (lysophosphatidic acid or LPA). Third, the enzyme 1-acyl-sn-glycerol-3-phosphate acyltransferase converts LPA into phosphatidic acid (PA or 1,2-diacyl-sn-glycerol 3-phosphate) by esterifying an acyl-group to the sn-2 position of the glycerol backbone. PA is then transferred to the inner mitochondrial membrane to continue cardiolipin synthesis. Fourth, magnesium-dependent phosphatidate cytidylyltransferase catalyzes the conversion of PA into CDP-diacylglycerol. Fifth, CDP-diacylglycerol--glycerol-3-phosphate 3-phosphatidyltransferase synthesizes phosphatidylglycerophosphate (PGP). Sixth, phosphatidylglycerophosphatase and protein-tyrosine phosphatase dephosphorylates PGP to form phosphatidylglycerol (PG). Last, cardiolipin synthase catalyzes the synthesis of cardiolipin by transferring a phosphatidyl group from a second CDP-diacylglycerol to PG. It requires a divalent metal cation cofactor.